Reactions with no subsystem in Rubrobacter xylanophilus DSM 9941 (part 1 of 2)
Subsystem of Rubrobacter xylanophilus DSM 9941 (ModelSEED/ProjectNotebooks), a genome-scale metabolic model of Rubrobacter xylanophilus DSM 9941. It holds 310 reactions and 248 genes.

reaction | equation | compartment | EC | gene rule | PMID
rxn08669: Glycerophosphodiester phosphodiesterase (Glycerophosphoglycerol) | Glycerophosphoglycerol + H2O <-> Glycerol-3-phosphate + Glycerol | cytosol | 3.1.4.46 | peg_1762 or peg_1823 | -
rxn09112: Phosphatidylglycerol synthase (n-C16:1) | Glycerol-3-phosphate + CDP-1,2-dihexadec-9-enoylglycerol <-> Phosphatidylglycerophosphate dihexadec-9-enoyl + CMP | cytosol | 2.7.8.5 | peg_1322 or peg_1116 or peg_2615 | -
rxn09111: Phosphatidylglycerol synthase (n-C16:0) | Glycerol-3-phosphate + CDP-1,2-dihexadecanoylglycerol <-> Phosphatidylglycerophosphate dihexadecanoyl + CMP | cytosol | 2.7.8.5 | peg_1322 or peg_1116 or peg_2615 | -
rxn09114: Phosphatidylglycerol synthase (n-C18:1) | CDP-1,2-dioctadec-11-enoylglycerol + Glycerol-3-phosphate <-> Phosphatidylglycerophosphate dioctadec-11-enoyl + CMP | cytosol | 2.7.8.5 | peg_1322 or peg_1116 or peg_2615 | -
rxn09113: Phosphatidylglycerol synthase (n-C18:0) | Glycerol-3-phosphate + CDP-1,2-dioctadecanoylglycerol <-> Phosphatidylglycerophosphate dioctadecanoyl + CMP | cytosol | 2.7.8.5 | peg_1322 or peg_1116 or peg_2615 | -
rxn09109: Phosphatidylglycerol synthase (n-C14:0) | Glycerol-3-phosphate + CDP-1,2-ditetradecanoylglycerol <-> Phosphatidylglycerophosphate ditetradecanoyl + CMP | cytosol | 2.7.8.5 | peg_1322 or peg_1116 or peg_2615 | -
rxn09108: Phosphatidylglycerol synthase (n-C12:0) | CDP-1,2-didodecanoylglycerol + Glycerol-3-phosphate <-> Phosphatidylglycerophosphate didodecanoyl + CMP | cytosol | 2.7.8.5 | peg_1322 or peg_1116 or peg_2615 | -
rxn09110: Phosphatidylglycerol synthase (n-C14:1) | CDP-1,2-ditetradec-7-enoylglycerol + Glycerol-3-phosphate <-> CMP + Phosphatidylglycerophosphate ditetradec-7-enoyl | cytosol | 2.7.8.5 | peg_1322 or peg_1116 or peg_2615 | -
rxn08551: glycerol-3-phosphate acyltransferase (C18:0) | Octadecanoyl-ACP + Glycerol-3-phosphate -> 1-octadecanoyl-sn-glycerol 3-phosphate + ACP | cytosol | 2.3.1.15 | peg_1265 and peg_1865 | -
rxn05358: 2-methylbutanoyl-CoA:[acyl-carrier-protein] transferase | 2-Methylbutyryl-CoA + ACP <-> 2-methylbutyryl-ACP + CoA | cytosol | 2.3.1.0 | peg_1267 or peg_2674 | -
rxn05359: 4-methyl-3-oxo-hexanoyl-ACP:malonyl-[acyl-carrier-protein] C-acyltransferase (decarboxylating) | H+ + 2-methylbutyryl-ACP + Malonyl-acyl-carrierprotein- -> 4-methyl-3-oxo-hexanoyl-ACP + ACP + CO2 | cytosol | 2.3.1.0 | peg_991 or peg_1266 or peg_1271 | -
rxn05383: 3-methylbutanoyl-CoA:[acyl-carrier-protein] transferase | Isovaleryl-CoA + ACP <-> isovaleryl-ACP + CoA | cytosol | 2.3.1.0 | peg_1267 or peg_2674 | -
rxn05384: 3-methylbutanoyl-ACP:malonyl-[acyl-carrier-protein] C-acyltransferase (decarboxylating) | H+ + Malonyl-acyl-carrierprotein- + isovaleryl-ACP -> 5-methyl-3-oxo-hexanoyl-ACP + ACP + CO2 | cytosol | 2.3.1.0 | peg_991 or peg_1266 or peg_1271 | -
rxn05452: 14-methyl-hexa-decanoyl-ACP:[acyl-carrier-protein] transferase | 14-methyl-hexa-decanoyl-ACP + CoA <-> fa12coa + ACP | cytosol | 2.3.1.0 | peg_1267 or peg_2674 | -
rxn10215: anteisoheptadecanoyl-1-acylglycerol-3-phosphate O-acyltransferase | fa12coa + 1-anteisoheptadecanoyl-sn-glycerol 3-phosphate -> 1,2-dianteisoheptadecanoyl-sn-glycerol 3-phosphate + CoA | cytosol | 2.3.1.51 | peg_1324 | -
rxn10221: anteisoheptadecanoyl-phosphatidate cytidylyltransferase | 1,2-dianteisoheptadecanoyl-sn-glycerol 3-phosphate + CTP <-> PPi + CDP-1,2-dianteisoheptadecanoylglycerol | cytosol | 2.7.7.41 | peg_1290 | -
rxn10260: anteisoheptadecanoyl-CDPdiacylglycerol:sn-glycerol-3-phosphate 3-phosphatidyltransferase | Glycerol-3-phosphate + CDP-1,2-dianteisoheptadecanoylglycerol <-> Dianteisoheptadecanoylphosphatidylglycerophosphate + CMP | cytosol | 2.7.8.5 | peg_1322 or peg_1116 or peg_2615 | -
rxn10254: anteisoheptadecanoyl-Diacylglycerol kinase | ATP + 1,2-Dianteisoheptadecanoyl-sn-glycerol <-> 1,2-dianteisoheptadecanoyl-sn-glycerol 3-phosphate + ADP | cytosol | 2.7.1.107 | peg_1386 | -
rxn10206: anteisoheptadecanoyl-glycerol-3-phosphate O-acyltransferase | fa12coa + Glycerol-3-phosphate -> 1-anteisoheptadecanoyl-sn-glycerol 3-phosphate + CoA | cytosol | 2.3.1.15 | peg_1265 and peg_1865 | -
rxn05453: 13-methyl-tetra-decanoyl-ACP:[acyl-carrier-protein] transferase | 13-methyl-tetra-decanoyl-ACP + CoA <-> fa3coa + ACP | cytosol | 2.3.1.0 | peg_1267 or peg_2674 | -
rxn10217: isopentadecanoyl-1-acylglycerol-3-phosphate O-acyltransferase | fa3coa + 1-isopentadecanoyl-sn-glycerol 3-phosphate -> 1,2-diisopentadecanoyl-sn-glycerol 3-phosphate + CoA | cytosol | 2.3.1.51 | peg_1324 | -
rxn10223: isopentadecanoyl-phosphatidate cytidylyltransferase | CTP + 1,2-diisopentadecanoyl-sn-glycerol 3-phosphate <-> PPi + CDP-1,2-diisopentadecanoylglycerol | cytosol | 2.7.7.41 | peg_1290 | -
rxn10262: isopentadecanoyl-CDPdiacylglycerol:sn-glycerol-3-phosphate 3-phosphatidyltransferase | Glycerol-3-phosphate + CDP-1,2-diisopentadecanoylglycerol <-> CMP + Diisopentadecanoylphosphatidylglycerophosphate | cytosol | 2.7.8.5 | peg_1322 or peg_1116 or peg_2615 | -
rxn10256: isopentadecanoyl-Diacylglycerol kinase | ATP + 1,2-Diisopentadecanoyl-sn-glycerol <-> ADP + 1,2-diisopentadecanoyl-sn-glycerol 3-phosphate | cytosol | 2.7.1.107 | peg_1386 | -
rxn10208: isopentadecanoyl-glycerol-3-phosphate O-acyltransferase | Glycerol-3-phosphate + fa3coa -> CoA + 1-isopentadecanoyl-sn-glycerol 3-phosphate | cytosol | 2.3.1.15 | peg_1265 and peg_1865 | -
rxn05454: 15-methyl-hexa-decanoyl-ACP:[acyl-carrier-protein] transferase | CoA + 15-methyl-hexa-decanoyl-ACP <-> fa11coa + ACP | cytosol | 2.3.1.0 | peg_1267 or peg_2674 | -
rxn10214: isoheptadecanoyl-1-acylglycerol-3-phosphate O-acyltransferase | 1-isoheptadecanoyl-sn-glycerol 3-phosphate + fa11coa -> 1,2-diisoheptadecanoyl-sn-glycerol 3-phosphate + CoA | cytosol | 2.3.1.51 | peg_1324 | -
rxn10220: isoheptadecanoyl-phosphatidate cytidylyltransferase | 1,2-diisoheptadecanoyl-sn-glycerol 3-phosphate + CTP <-> PPi + CDP-1,2-diisoheptadecanoylglycerol | cytosol | 2.7.7.41 | peg_1290 | -
rxn10259: isoheptadecanoyl-CDPdiacylglycerol:sn-glycerol-3-phosphate 3-phosphatidyltransferase | CDP-1,2-diisoheptadecanoylglycerol + Glycerol-3-phosphate <-> CMP + Diisoheptadecanoylphosphatidylglycerophosphate | cytosol | 2.7.8.5 | peg_1322 or peg_1116 or peg_2615 | -
rxn10253: isoheptadecanoyl-Diacylglycerol kinase | ATP + 1,2-Diisoheptadecanoyl-sn-glycerol <-> 1,2-diisoheptadecanoyl-sn-glycerol 3-phosphate + ADP | cytosol | 2.7.1.107 | peg_1386 | -
rxn10205: isoheptadecanoyl-glycerol-3-phosphate O-acyltransferase | Glycerol-3-phosphate + fa11coa -> 1-isoheptadecanoyl-sn-glycerol 3-phosphate + CoA | cytosol | 2.3.1.15 | peg_1265 and peg_1865 | -
rxn05455: 12-methyl-tridecanoyl-ACP:[acyl-carrier-protein] transferase | CoA + 12-methyl-tridecanoyl-ACP <-> fa1coa + ACP | cytosol | 2.3.1.0 | peg_1267 or peg_2674 | -
rxn10216: isotetradecanoyl-1-acylglycerol-3-phosphate O-acyltransferase | fa1coa + 1-isotetradecanoyl-sn-glycerol 3-phosphate -> 1,2-diisotetradecanoyl-sn-glycerol 3-phosphate + CoA | cytosol | 2.3.1.51 | peg_1324 | -
rxn10222: isotetradecanoyl-phosphatidate cytidylyltransferase | 1,2-diisotetradecanoyl-sn-glycerol 3-phosphate + CTP <-> CDP-1,2-diisotetradecanoylglycerol + PPi | cytosol | 2.7.7.41 | peg_1290 | -
rxn10261: isotetradecanoyl-CDPdiacylglycerol:sn-glycerol-3-phosphate 3-phosphatidyltransferase | CDP-1,2-diisotetradecanoylglycerol + Glycerol-3-phosphate <-> CMP + Diisotetradecanoylphosphatidylglycerophosphate | cytosol | 2.7.8.5 | peg_1322 or peg_1116 or peg_2615 | -
rxn10255: isotetradecanoyl-Diacylglycerol kinase | 1,2-Diisotetradecanoyl-sn-glycerol + ATP <-> 1,2-diisotetradecanoyl-sn-glycerol 3-phosphate + ADP | cytosol | 2.7.1.107 | peg_1386 | -
rxn10207: isotetradecanoyl-glycerol-3-phosphate O-acyltransferase | fa1coa + Glycerol-3-phosphate -> CoA + 1-isotetradecanoyl-sn-glycerol 3-phosphate | cytosol | 2.3.1.15 | peg_1265 and peg_1865 | -
rxn05451: 12-methyl-tetra-decanoyl-ACP:[acyl-carrier-protein] transferase | 12-methyl-tetra-decanoyl-ACP + CoA <-> fa4coa + ACP | cytosol | 2.3.1.0 | peg_1267 or peg_2674 | -
rxn10218: anteisopentadecanoyl-1-acylglycerol-3-phosphate O-acyltransferase | fa4coa + 1-anteisopentadecanoyl-sn-glycerol 3-phosphate -> 1,2-dianteisopentadecanoyl-sn-glycerol 3-phosphate + CoA | cytosol | 2.3.1.51 | peg_1324 | -
rxn10224: anteisopentadecanoyl-phosphatidate cytidylyltransferase | 1,2-dianteisopentadecanoyl-sn-glycerol 3-phosphate + CTP <-> PPi + CDP-1,2-dianteisopentadecanoylglycerol | cytosol | 2.7.7.41 | peg_1290 | -
rxn10263: anteisopentadecanoyl-CDPdiacylglycerol:sn-glycerol-3-phosphate 3-phosphatidyltransferase | CDP-1,2-dianteisopentadecanoylglycerol + Glycerol-3-phosphate <-> Dianteisopentadecanoylphosphatidylglycerophosphate + CMP | cytosol | 2.7.8.5 | peg_1322 or peg_1116 or peg_2615 | -
rxn10257: anteisopentadecanoyl-Diacylglycerol kinase | ATP + 1,2-Dianteisopentadecanoyl-sn-glycerol <-> 1,2-dianteisopentadecanoyl-sn-glycerol 3-phosphate + ADP | cytosol | 2.7.1.107 | peg_1386 | -
rxn10209: anteisopentadecanoyl-glycerol-3-phosphate O-acyltransferase | Glycerol-3-phosphate + fa4coa -> 1-anteisopentadecanoyl-sn-glycerol 3-phosphate + CoA | cytosol | 2.3.1.15 | peg_1265 and peg_1865 | -
rxn05456: 14-methyl-pentadecanoyl-ACP:[acyl-carrier-protein] transferase | CoA + 14-methyl-pentadecanoyl-ACP <-> ACP + fa6coa | cytosol | 2.3.1.0 | peg_1267 or peg_2674 | -
rxn10210: isohexadecanoyl-glycerol-3-phosphate O-acyltransferase | Glycerol-3-phosphate + fa6coa -> 1-isohexadecanoyl-sn-glycerol 3-phosphate + CoA | cytosol | 2.3.1.15 | peg_1265 and peg_1865 | -
rxn10219: isohexadecanoyl-1-acylglycerol-3-phosphate O-acyltransferase | 1-isohexadecanoyl-sn-glycerol 3-phosphate + fa6coa -> 1,2-diisohexadecanoyl-sn-glycerol 3-phosphate + CoA | cytosol | 2.3.1.51 | peg_1324 | -
rxn10225: isohexadecanoyl-phosphatidate cytidylyltransferase | 1,2-diisohexadecanoyl-sn-glycerol 3-phosphate + CTP <-> CDP-1,2-diisohexadecanoylglycerol + PPi | cytosol | 2.7.7.41 | peg_1290 | -
rxn10264: isohexadecanoyl-CDPdiacylglycerol:sn-glycerol-3-phosphate 3-phosphatidyltransferase | CDP-1,2-diisohexadecanoylglycerol + Glycerol-3-phosphate <-> Diisohexadecanoylphosphatidylglycerophosphate + CMP | cytosol | 2.7.8.5 | peg_1322 or peg_1116 or peg_2615 | -
rxn10258: isohexadecanoyl-Diacylglycerol kinase | 1,2-Diisohexadecanoyl-sn-glycerol + ATP <-> 1,2-diisohexadecanoyl-sn-glycerol 3-phosphate + ADP | cytosol | 2.7.1.107 | peg_1386 | -
rxn05457: tetradecanoyl-ACP:[acyl-carrier-protein] transferase | Myristoyl-ACP + CoA <-> Myristoyl-CoA + ACP | cytosol | - | peg_1267 or peg_2674 | -
rxn10212: myristoyl-1-acylglycerol-3-phosphate O-acyltransferase | Myristoyl-CoA + 1-tetradecanoyl-sn-glycerol 3-phosphate -> 1,2-ditetradecanoyl-sn-glycerol 3-phosphate + CoA | cytosol | 2.3.1.51 | peg_1324 | -
rxn08295: diacylglycerol kinase (n-C14:0) | ATP + 1,2-Diacyl-sn-glycerol ditetradecanoyl <-> ADP + 1,2-ditetradecanoyl-sn-glycerol 3-phosphate | cytosol | 2.7.1.107 | peg_1386 | -
rxn08307: CDP-diacylglycerol synthetase (n-C14:0) | 1,2-ditetradecanoyl-sn-glycerol 3-phosphate + CTP <-> PPi + CDP-1,2-ditetradecanoylglycerol | cytosol | 2.7.7.41 | peg_1290 | -
rxn10203: myristoyl-glycerol-3-phosphate O-acyltransferase | Myristoyl-CoA + Glycerol-3-phosphate -> 1-tetradecanoyl-sn-glycerol 3-phosphate + CoA | cytosol | 2.3.1.15 | peg_1265 and peg_1865 | -
rxn08084: 1-tetradecanoyl-sn-glycerol 3-phosphate O-acyltransferase (n-C14:0) | 1-tetradecanoyl-sn-glycerol 3-phosphate + Myristoyl-ACP -> 1,2-ditetradecanoyl-sn-glycerol 3-phosphate + ACP | cytosol | 2.3.1.51 | peg_1324 | -
rxn05459: stearyl-ACP:[acyl-carrier-protein] transferase | Octodecanoyl-ACP + CoA <-> ACP + strcoa | cytosol | 2.3.1.3 | peg_1267 or peg_2674 | -
rxn10213: stearoyl-1-acylglycerol-3-phosphate O-acyltransferase | 1-octadecanoyl-sn-glycerol 3-phosphate + strcoa -> 1,2-dioctadecanoyl-sn-glycerol 3-phosphate + CoA | cytosol | 2.3.1.51 | peg_1324 | -
rxn08299: diacylglycerol kinase (n-C18:0) | 1,2-Diacyl-sn-glycerol dioctadecanoyl + ATP <-> 1,2-dioctadecanoyl-sn-glycerol 3-phosphate + ADP | cytosol | 2.7.1.107 | peg_1386 | -
rxn08311: CDP-diacylglycerol synthetase (n-C18:0) | 1,2-dioctadecanoyl-sn-glycerol 3-phosphate + CTP <-> PPi + CDP-1,2-dioctadecanoylglycerol | cytosol | 2.7.7.41 | peg_1290 | -
bio00091: Biomass | 3.06711e-06 NADP + 2.84803e-06 Stearoyllipoteichoic acid (n=24), linked, unsubstituted + 3.6075e-05 Cu2+ + 5.13031e-06 Tetrahydrofolate + 2.52525e-05 Putrescine + 2.90259e-06 FAD + 7.42721e-06 GSH + 6.04449e-06 Riboflavin + 5.66765e-06 CDP + 2.08063e-06 Stearoyllipoteichoic acid (n=24), linked, D-alanine substituted + 4.82532e-06 10-Formyltetrahydrofolate + 5.15358e-06 GDP + 4.73485e-06 CTP + 3.2375e-06 2-Demethylmenaquinone 8 + 1.29132e-05 PPi + 4.05844e-05 fe3 + 0.05 mRNA + 2.97477e-06 CoA + 0.025 DNA + 6.27825e-06 GMP + 2.8654e-06 Isoheptadecanoyllipoteichoic acid (n=24), linked, unsubstituted + 2.8654e-06 Anteisoheptadecanoyllipoteichoic acid (n=24), linked, unsubstituted + 1.38621e-06 Stearoyllipoteichoic acid (n=24), linked, N-acetyl-D-glucosamine + 0.5 Protein + 4.97315e-06 5-Methyltetrahydrofolate + 2.36742e-05 Sulfate + 6.49351e-05 Cl- + 1.53563e-05 Spermidine + 5.82751e-05 K+ + 1.55164e-06 Isoheptadecanoyllipoteichoic acid (n=24), linked, glucose substituted + 1.55164e-06 Anteisoheptadecanoyllipoteichoic acid (n=24), linked, glucose substituted + 5.68182e-05 Ca2+ + 6.6387e-06 Peptidoglycan polymer (n subunits) + 3.13048e-06 Ubiquinone-8 + 1.13852e-06 glycerol teichoic acid (n=45), linked, D-ala substituted + 1.39031e-06 Anteisoheptadecanoyllipoteichoic acid (n=24), linked, N-acetyl-D-glucosamine + 2.08988e-06 Anteisoheptadecanoyllipoteichoic acid (n=24), linked, D-alanine substituted + 4.13223e-05 Mn2+ + 2.08988e-06 Isoheptadecanoyllipoteichoic acid (n=24), linked, D-alanine substituted + 3.4965e-05 Zn2+ + 5.69606e-06 S-Adenosyl-L-methionine + 40 ATP + 4.37063e-06 GTP + 1.39031e-06 Isoheptadecanoyllipoteichoic acid (n=24), linked, N-acetyl-D-glucosamine + 1.42401e-05 Bactoprenyl diphosphate + 8.40653e-07 glycerol teichoic acid (n=45), linked, glucose substituted + 40 H2O + 1.57353e-06 glycerol teichoic acid (n=45), linked, unsubstituted + 3.43312e-06 NAD + 4.05844e-05 Fe2+ + 9.23873e-06 Pyridoxal phosphate + 5.37288e-06 TPP + 1.43935e-06 Calomide + 6.56858e-06 AMP + 3.1742e-06 Menaquinone 8 + 9.4697e-05 Mg + 9.86497e-07 tcam + 7.05816e-06 CMP + 1.54653e-06 Stearoyllipoteichoic acid (n=24), linked, glucose substituted + 6.36618e-06 ACP + 3.85208e-05 Co2+ -> 40 H+ + Biomass + 1.43935e-06 Cobinamide + 6.36618e-06 apo-ACP + 40 ADP + 40 Phosphate + 1.01914e-05 Peptidoglycan polymer (n-1 subunits) + 1.43935e-06 Dimethylbenzimidazole | cytosol | - | BOF | -
rxn10199: Peptidoglycan subunit synthesis | Peptidoglycan polymer (n-1 subunits) + Undecaprenyl-diphospho-N-acetylmuramoyl--N-acetylglucosamine-L-ala-D-glu-meso-2-6-diaminopimeloyl-D-ala-D-ala <-> Peptidoglycan polymer (n subunits) + Bactoprenyl diphosphate | cytosol | - | peg_1201 or peg_1018 or peg_2019 | -
rxn10196: Teichoic acid (D-alanine substituted) export | Prenol-45n teichoic acid-alanine substituted + Peptidoglycan polymer (n-1 subunits) <-> Undecaprenylphosphate + glycerol teichoic acid (n=45), linked, D-ala substituted | cytosol | 3.6.3.40 | INITIAL | -
rxn10195: Teichoic acid (glucose substituted) export | Prenol-45n teichoic acid-glucose substituted + Peptidoglycan polymer (n-1 subunits) <-> Undecaprenylphosphate + glycerol teichoic acid (n=45), linked, glucose substituted | cytosol | 3.6.3.40 | INITIAL | -
rxn10194: Teichoic acid (unsubstituted) export | Peptidoglycan polymer (n-1 subunits) + Prenol-45n teichoic acid <-> Undecaprenylphosphate + glycerol teichoic acid (n=45), linked, unsubstituted | cytosol | 3.6.3.40 | INITIAL | -
rxn05408: 2-methylpropionyl-CoA:[acyl-carrier-protein] transferase | Isobutyryl-CoA + ACP <-> isobutyryl-ACP + CoA | cytosol | 2.3.1.0 | peg_1267 or peg_2674 | -
rxn05409: 2-methylpropionyl-ACP:malonyl-[acyl-carrier-protein] C-acyltransferase (decarboxylating) | H+ + Malonyl-acyl-carrierprotein- + isobutyryl-ACP -> 4-methyl-3-oxo-pentanoyl-ACP + ACP + CO2 | cytosol | 2.3.1.0 | peg_991 or peg_1266 or peg_1271 | -
rxn05410: 4-methyl-3-oxo-pentanoyl-ACP:NADP+ oxidoreductase | H+ + NADPH + 4-methyl-3-oxo-pentanoyl-ACP <-> NADP + 4-methyl-3-hydroxy-pentanoyl-ACP | cytosol | 1.1.1.0 | peg_2042 or peg_2102 or peg_2123 or peg_504 or peg_1269 or peg_567 | -
rxn05411: 4-methyl-3-hydroxy-pentanoyl-ACP hydro-lyase | 4-methyl-3-hydroxy-pentanoyl-ACP <-> 4-methyl-trans-pent-2-enoyl-ACP + H2O | cytosol | 4.2.1.0 | peg_1268 | -
rxn05445: 4-methyl-trans-pent-2-enoyl-ACP:NAD+ oxidoreductase (A-specific) | H+ + NADH + 4-methyl-trans-pent-2-enoyl-ACP -> 4-methyl-pentanoyl-ACP + NAD | cytosol | 1.3.1.0 | peg_780 | -
rxn05413: 4-methyl-pentanoyl-ACP:malonyl-[acyl-carrier-protein] C-acyltransferase (decarboxylating) | H+ + Malonyl-acyl-carrierprotein- + 4-methyl-pentanoyl-ACP -> ACP + CO2 + 6-methyl-3-oxo-heptanoyl-ACP | cytosol | 2.3.1.0 | peg_991 or peg_1266 or peg_1271 | -
rxn05414: 6-methyl-3-oxo-heptanoyl-ACP:NADP+ oxidoreductase | H+ + NADPH + 6-methyl-3-oxo-heptanoyl-ACP <-> NADP + 6-methyl-3-hydroxy-heptanoyl-ACP | cytosol | 1.1.1.0 | peg_2042 or peg_2102 or peg_2123 or peg_504 or peg_1269 or peg_567 | -
rxn05415: 6-methyl-3-hydroxy-heptanoyl-ACP hydro-lyase | 6-methyl-3-hydroxy-heptanoyl-ACP <-> 6-methyl-trans-hept-2-enoyl-ACP + H2O | cytosol | 4.2.1.0 | peg_1268 | -
rxn05446: 6-methyl-trans-hept-2-enoyl-ACP:NAD+ oxidoreductase (A-specific) | H+ + 6-methyl-trans-hept-2-enoyl-ACP + NADH -> 6-methyl-heptanoyl-ACP + NAD | cytosol | 1.3.1.0 | peg_780 | -
rxn05417: 6-methyl-heptanoyl-ACP:malonyl-[acyl-carrier-protein] C-acyltransferase (decarboxylating) | H+ + Malonyl-acyl-carrierprotein- + 6-methyl-heptanoyl-ACP -> 8-methyl-3-oxo-nonanoyl-ACP + ACP + CO2 | cytosol | 2.3.1.0 | peg_991 or peg_1266 or peg_1271 | -
rxn05418: 8-methyl-3-oxo-nonanoyl-ACP:NADP+ oxidoreductase | H+ + NADPH + 8-methyl-3-oxo-nonanoyl-ACP <-> NADP + 8-methyl-3-hydroxy-nonanoyl-ACP | cytosol | 1.1.1.0 | peg_2042 or peg_2102 or peg_2123 or peg_504 or peg_1269 or peg_567 | -
rxn05419: 8-methyl-3-hydroxy-nonanoyl-ACP hydro-lyase | 8-methyl-3-hydroxy-nonanoyl-ACP <-> 8-methyl-trans-non-2-enoyl-ACP + H2O | cytosol | 4.2.1.0 | peg_1268 | -
rxn05447: 8-methyl-trans-non-2-enoyl-ACP:NAD+ oxidoreductase (A-specific) | H+ + 8-methyl-trans-non-2-enoyl-ACP + NADH -> 8-methyl-nonanoyl-ACP + NAD | cytosol | 1.3.1.0 | peg_780 | -
rxn05421: 8-methyl-nonanoyl-ACP:malonyl-[acyl-carrier-protein] C-acyltransferase (decarboxylating) | H+ + Malonyl-acyl-carrierprotein- + 8-methyl-nonanoyl-ACP -> ACP + CO2 + 10-methyl-3-oxo-undecanoyl-ACP | cytosol | 2.3.1.0 | peg_991 or peg_1266 or peg_1271 | -
rxn05422: 10-methyl-3-oxo-undecanoyl-ACP:NADP+ oxidoreductase | H+ + NADPH + 10-methyl-3-oxo-undecanoyl-ACP <-> 10-methyl-3-hydroxy-undecanoyl-ACP + NADP | cytosol | 1.1.1.0 | peg_2042 or peg_2102 or peg_2123 or peg_504 or peg_1269 or peg_567 | -
rxn05423: 10-methyl-3-hydroxy-undecanoyl-ACP hydro-lyase | 10-methyl-3-hydroxy-undecanoyl-ACP <-> 10-methyl-trans-undec-2-enoyl-ACP + H2O | cytosol | 4.2.1.0 | peg_1268 | -
rxn05448: 10-methyl-trans-undec-2-enoyl-ACP:NAD+ oxidoreductase (A-specific) | H+ + NADH + 10-methyl-trans-undec-2-enoyl-ACP -> 10-methyl-undecanoyl-ACP + NAD | cytosol | 1.3.1.0 | peg_780 | -
rxn05425: 10-methyl-undecanoyl-ACP:malonyl-[acyl-carrier-protein] C-acyltransferase (decarboxylating) | H+ + Malonyl-acyl-carrierprotein- + 10-methyl-undecanoyl-ACP -> 12-methyl-3-oxo-tridecanoyl-ACP + ACP + CO2 | cytosol | 2.3.1.0 | peg_991 or peg_1266 or peg_1271 | -
rxn05426: 12-methyl-3-oxo-tridecanoyl-ACP:NADP+ oxidoreductase | H+ + NADPH + 12-methyl-3-oxo-tridecanoyl-ACP <-> NADP + 12-methyl-3-hydroxy-tridecanoyl-ACP | cytosol | 1.1.1.0 | peg_2042 or peg_2102 or peg_2123 or peg_504 or peg_1269 or peg_567 | -
rxn05427: 12-methyl-3-hydroxy-tridecanoyl-ACP hydro-lyase | 12-methyl-3-hydroxy-tridecanoyl-ACP <-> 12-methyl-trans-tridec-2-enoyl-ACP + H2O | cytosol | 4.2.1.0 | peg_1268 | -
rxn05449: 12-methyl-trans-tridec-2-enoyl-ACP:NAD+ oxidoreductase (A-specific) | H+ + 12-methyl-trans-tridec-2-enoyl-ACP + NADH -> 12-methyl-tridecanoyl-ACP + NAD | cytosol | 1.3.1.0 | peg_780 | -
rxn05429: 12-methyl-tridecanoyl-ACP:malonyl-[acyl-carrier-protein] C-acyltransferase (decarboxylating) | H+ + Malonyl-acyl-carrierprotein- + 12-methyl-tridecanoyl-ACP -> 14-methyl-3-oxo-pentadecanoyl-ACP + ACP + CO2 | cytosol | 2.3.1.0 | peg_991 or peg_1266 or peg_1271 | -
rxn05430: 14-methyl-3-oxo-pentadecanoyl-ACP:NADP+ oxidoreductase | H+ + 14-methyl-3-oxo-pentadecanoyl-ACP + NADPH <-> NADP + 14-methyl-3-hydroxy-pentadecanoyl-ACP | cytosol | 1.1.1.0 | peg_2042 or peg_2102 or peg_2123 or peg_504 or peg_1269 or peg_567 | -
rxn05431: 14-methyl-3-hydroxy-pentadecanoyl-ACP hydro-lyase | 14-methyl-3-hydroxy-pentadecanoyl-ACP <-> 14-methyl-trans-pentadec-2-enoyl-ACP + H2O | cytosol | 4.2.1.0 | peg_1268 | -
rxn05432: 14-methyl-trans-pentadec-2-enoyl-ACP:NADP+ oxidoreductase (A-specific) | H+ + NADPH + 14-methyl-trans-pentadec-2-enoyl-ACP -> NADP + 14-methyl-pentadecanoyl-ACP | cytosol | 1.3.1.0 | peg_2643 | -
rxn05450: 14-methyl-trans-pentadec-2-enoyl-ACP:NAD+ oxidoreductase (A-specific) | H+ + NADH + 14-methyl-trans-pentadec-2-enoyl-ACP -> NAD + 14-methyl-pentadecanoyl-ACP | cytosol | 1.3.1.0 | peg_780 | -
rxn05428: 12-methyl-trans-tridec-2-enoyl-ACP:NADP+ oxidoreductase (A-specific) | H+ + 12-methyl-trans-tridec-2-enoyl-ACP + NADPH -> NADP + 12-methyl-tridecanoyl-ACP | cytosol | 1.3.1.0 | peg_2643 | -
rxn05424: 10-methyl-trans-undec-2-enoyl-ACP:NADP+ oxidoreductase (A-specific) | H+ + NADPH + 10-methyl-trans-undec-2-enoyl-ACP -> NADP + 10-methyl-undecanoyl-ACP | cytosol | 1.3.1.0 | peg_2643 | -
rxn05420: 8-methyl-trans-non-2-enoyl-ACP:NADP+ oxidoreductase (A-specific) | H+ + NADPH + 8-methyl-trans-non-2-enoyl-ACP -> NADP + 8-methyl-nonanoyl-ACP | cytosol | 1.3.1.0 | peg_2643 | -
rxn05416: 6-methyl-trans-hept-2-enoyl-ACP:NADP+ oxidoreductase (A-specific) | H+ + 6-methyl-trans-hept-2-enoyl-ACP + NADPH -> NADP + 6-methyl-heptanoyl-ACP | cytosol | 1.3.1.0 | peg_2643 | -
rxn05412: 4-methyl-trans-pent-2-enoyl-ACP:NADP+ oxidoreductase (A-specific) | H+ + NADPH + 4-methyl-trans-pent-2-enoyl-ACP -> NADP + 4-methyl-pentanoyl-ACP | cytosol | 1.3.1.0 | peg_2643 | -
rxn05385: 5-methyl-3-oxo-hexanoyl-ACP:NADP+ oxidoreductase | H+ + NADPH + 5-methyl-3-oxo-hexanoyl-ACP <-> NADP + 5-methyl-3-hydroxy-hexanoyl-ACP | cytosol | 1.1.1.0 | peg_2042 or peg_2102 or peg_2123 or peg_504 or peg_1269 or peg_567 | -
rxn05386: 5-methyl-3-hydroxy-hexanoyl-ACP hydro-lyase | 5-methyl-3-hydroxy-hexanoyl-ACP <-> 5-methyl-trans-hex-2-enoyl-ACP + H2O | cytosol | 4.2.1.0 | peg_1268 | -
rxn05387: 5-methyl-trans-hex-2-enoyl-ACP:NADP+ oxidoreductase (A-specific) | H+ + NADPH + 5-methyl-trans-hex-2-enoyl-ACP -> NADP + 5-methyl-hexanoyl-ACP | cytosol | 1.3.1.0 | peg_2643 | -
rxn05388: 5-methyl-hexanoyl-ACP:malonyl-[acyl-carrier-protein] C-acyltransferase (decarboxylating) | H+ + Malonyl-acyl-carrierprotein- + 5-methyl-hexanoyl-ACP -> 7-methyl-3-oxo-octanoyl-ACP + ACP + CO2 | cytosol | 2.3.1.0 | peg_991 or peg_1266 or peg_1271 | -
rxn05389: 7-methyl-3-oxo-octanoyl-ACP:NADP+ oxidoreductase | H+ + NADPH + 7-methyl-3-oxo-octanoyl-ACP <-> NADP + 7-methyl-3-hydroxy-octanoyl-ACP | cytosol | 1.1.1.0 | peg_2042 or peg_2102 or peg_2123 or peg_504 or peg_1269 or peg_567 | -
rxn05390: 7-methyl-3-hydroxy-octanoyl-ACP hydro-lyase | 7-methyl-3-hydroxy-octanoyl-ACP <-> 7-methyl-trans-oct-2-enoyl-ACP + H2O | cytosol | 4.2.1.0 | peg_1268 | -
rxn05391: 7-methyl-trans-oct-2-enoyl-ACP:NADP+ oxidoreductase (A-specific) | H+ + NADPH + 7-methyl-trans-oct-2-enoyl-ACP -> NADP + 7-methyl-octanoyl-ACP | cytosol | 1.3.1.0 | peg_2643 | -
rxn05392: 7-methyl-octanoyl-ACP:malonyl-[acyl-carrier-protein] C-acyltransferase (decarboxylating) | H+ + Malonyl-acyl-carrierprotein- + 7-methyl-octanoyl-ACP -> 9-methyl-3-oxo-decanoyl-ACP + ACP + CO2 | cytosol | 2.3.1.0 | peg_991 or peg_1266 or peg_1271 | -
rxn05393: 9-methyl-3-oxo-decanoyl-ACP:NADP+ oxidoreductase | H+ + 9-methyl-3-oxo-decanoyl-ACP + NADPH <-> NADP + 9-methyl-3-hydroxy-decanoyl-ACP | cytosol | 1.1.1.0 | peg_2042 or peg_2102 or peg_2123 or peg_504 or peg_1269 or peg_567 | -
rxn05394: 9-methyl-3-hydroxy-decanoyl-ACP hydro-lyase | 9-methyl-3-hydroxy-decanoyl-ACP <-> H2O + 9-methyl-trans-dec-2-enoyl-ACP | cytosol | 4.2.1.0 | peg_1268 | -
rxn05395: 9-methyl-trans-dec-2-enoyl-ACP:NADP+ oxidoreductase (A-specific) | H+ + NADPH + 9-methyl-trans-dec-2-enoyl-ACP -> NADP + 9-methyl-decanoyl-ACP | cytosol | 1.3.1.0 | peg_2643 | -
rxn05396: 9-methyl-decanoyl-ACP:malonyl-[acyl-carrier-protein] C-acyltransferase (decarboxylating) | H+ + Malonyl-acyl-carrierprotein- + 9-methyl-decanoyl-ACP -> 11-methyl-3-oxo-dodecanoyl-ACP + ACP + CO2 | cytosol | 2.3.1.0 | peg_991 or peg_1266 or peg_1271 | -
rxn05397: 11-methyl-3-oxo-dodecanoyl-ACP:NADP+ oxidoreductase | H+ + NADPH + 11-methyl-3-oxo-dodecanoyl-ACP <-> NADP + 11-methyl-3-hydroxy-dodecanoyl-ACP | cytosol | 1.1.1.0 | peg_2042 or peg_2102 or peg_2123 or peg_504 or peg_1269 or peg_567 | -
rxn05398: 11-methyl-3-hydroxy-dodecanoyl-ACP hydro-lyase | 11-methyl-3-hydroxy-dodecanoyl-ACP <-> 11-methyl-trans-dodec-2-enoyl-ACP + H2O | cytosol | 4.2.1.0 | peg_1268 | -
rxn05399: 11-methyl-trans-dodec-2-enoyl-ACP:NADP+ oxidoreductase (A-specific) | H+ + 11-methyl-trans-dodec-2-enoyl-ACP + NADPH -> NADP + 11-methyl-dodecanoyl-ACP | cytosol | 1.3.1.0 | peg_2643 | -
rxn05400: 11-methyl-dodecanoyl-ACP:malonyl-[acyl-carrier-protein] C-acyltransferase (decarboxylating) | H+ + Malonyl-acyl-carrierprotein- + 11-methyl-dodecanoyl-ACP -> 13-methyl-3-oxo-tetra-decanoyl-ACP + ACP + CO2 | cytosol | 2.3.1.0 | peg_991 or peg_1266 or peg_1271 | -
rxn05401: 13-methyl-3-oxo-tetra-decanoyl-ACP:NADP+ oxidoreductase | H+ + NADPH + 13-methyl-3-oxo-tetra-decanoyl-ACP <-> NADP + 13-methyl-3-hydroxy-tetra-decanoyl-ACP | cytosol | 1.1.1.0 | peg_2042 or peg_2102 or peg_2123 or peg_504 or peg_1269 or peg_567 | -
rxn05402: 13-methyl-3-hydroxy-tetra-decanoyl-ACP hydro-lyase | 13-methyl-3-hydroxy-tetra-decanoyl-ACP <-> 13-methyl-trans-tetra-dec-2-enoyl-ACP + H2O | cytosol | 4.2.1.0 | peg_1268 | -
rxn05443: 13-methyl-trans-tetra-dec-2-enoyl-ACP:NAD+ oxidoreductase (A-specific) | H+ + 13-methyl-trans-tetra-dec-2-enoyl-ACP + NADH -> 13-methyl-tetra-decanoyl-ACP + NAD | cytosol | 1.3.1.0 | peg_780 | -
rxn05404: 13-methyl-tetra-decanoyl-ACP:malonyl-[acyl-carrier-protein] C-acyltransferase (decarboxylating) | H+ + Malonyl-acyl-carrierprotein- + 13-methyl-tetra-decanoyl-ACP -> 15-methyl-3-oxo-hexa-decanoyl-ACP + ACP + CO2 | cytosol | 2.3.1.0 | peg_991 or peg_1266 or peg_1271 | -
rxn05405: 15-methyl-3-oxo-hexa-decanoyl-ACP:NADP+ oxidoreductase | H+ + 15-methyl-3-oxo-hexa-decanoyl-ACP + NADPH <-> NADP + 15-methyl-3-hydroxy-hexa-decanoyl-ACP | cytosol | 1.1.1.0 | peg_2042 or peg_2102 or peg_2123 or peg_504 or peg_1269 or peg_567 | -
rxn05406: 15-methyl-3-hydroxy-hexa-decanoyl-ACP hydro-lyase | 15-methyl-3-hydroxy-hexa-decanoyl-ACP <-> H2O + 15-methyl-trans-hexa-dec-2-enoyl-ACP | cytosol | 4.2.1.0 | peg_1268 | -
rxn05444: 15-methyl-trans-hexa-dec-2-enoyl-ACP:NAD+ oxidoreductase (A-specific) | H+ + NADH + 15-methyl-trans-hexa-dec-2-enoyl-ACP -> NAD + 15-methyl-hexa-decanoyl-ACP | cytosol | 1.3.1.0 | peg_780 | -
rxn05407: 15-methyl-trans-hexa-dec-2-enoyl-ACP:NADP+ oxidoreductase (A-specific) | H+ + NADPH + 15-methyl-trans-hexa-dec-2-enoyl-ACP -> NADP + 15-methyl-hexa-decanoyl-ACP | cytosol | 1.3.1.0 | peg_2643 | -
rxn05403: 13-methyl-trans-tetra-dec-2-enoyl-ACP:NADP+ oxidoreductase (A-specific) | H+ + 13-methyl-trans-tetra-dec-2-enoyl-ACP + NADPH -> NADP + 13-methyl-tetra-decanoyl-ACP | cytosol | 1.3.1.0 | peg_2643 | -
rxn05442: 11-methyl-trans-dodec-2-enoyl-ACP:NAD+ oxidoreductase (A-specific) | H+ + 11-methyl-trans-dodec-2-enoyl-ACP + NADH -> 11-methyl-dodecanoyl-ACP + NAD | cytosol | 1.3.1.0 | peg_780 | -
rxn05441: 9-methyl-trans-dec-2-enoyl-ACP:NAD+ oxidoreductase (A-specific) | H+ + NADH + 9-methyl-trans-dec-2-enoyl-ACP -> 9-methyl-decanoyl-ACP + NAD | cytosol | 1.3.1.0 | peg_780 | -
rxn05440: 7-methyl-trans-oct-2-enoyl-ACP:NAD+ oxidoreductase (A-specific) | H+ + NADH + 7-methyl-trans-oct-2-enoyl-ACP -> 7-methyl-octanoyl-ACP + NAD | cytosol | 1.3.1.0 | peg_780 | -
rxn05439: 5-methyl-trans-hex-2-enoyl-ACP:NAD+ oxidoreductase (A-specific) | H+ + 5-methyl-trans-hex-2-enoyl-ACP + NADH -> 5-methyl-hexanoyl-ACP + NAD | cytosol | 1.3.1.0 | peg_780 | -
rxn05360: 4-methyl-3-oxo-hexanoyl-ACP:NADP+ oxidoreductase | H+ + NADPH + 4-methyl-3-oxo-hexanoyl-ACP <-> NADP + 4-methyl-3-hydroxy-hexanoyl-ACP | cytosol | 1.1.1.0 | peg_2042 or peg_2102 or peg_2123 or peg_504 or peg_1269 or peg_567 | -
rxn05361: 4-methyl-3-hydroxy-hexanoyl-ACP hydro-lyase | 4-methyl-3-hydroxy-hexanoyl-ACP <-> 4-methyl-trans-hex-2-enoyl-ACP + H2O | cytosol | 4.2.1.0 | peg_1268 | -
rxn05362: 4-methyl-trans-hex-2-enoyl-ACP:NADP+ oxidoreductase (A-specific) | H+ + NADPH + 4-methyl-trans-hex-2-enoyl-ACP -> NADP + 4-methyl-hexanoyl-ACP | cytosol | 1.3.1.0 | peg_2643 | -
rxn05363: 4-methyl-hexanoyl-ACP:malonyl-[acyl-carrier-protein] C-acyltransferase (decarboxylating) | H+ + Malonyl-acyl-carrierprotein- + 4-methyl-hexanoyl-ACP -> ACP + CO2 + 6-methyl-3-oxo-octanoyl-ACP | cytosol | 2.3.1.0 | peg_991 or peg_1266 or peg_1271 | -
rxn05364: 6-methyl-3-oxo-octanoyl-ACP:NADP+ oxidoreductase | H+ + NADPH + 6-methyl-3-oxo-octanoyl-ACP <-> NADP + 6-methyl-3-hydroxy-octanoyl-ACP | cytosol | 1.1.1.0 | peg_2042 or peg_2102 or peg_2123 or peg_504 or peg_1269 or peg_567 | -
rxn05365: 6-methyl-3-hydroxy-octanoyl-ACP hydro-lyase | 6-methyl-3-hydroxy-octanoyl-ACP <-> H2O + 6-methyl-trans-oct-2-enoyl-ACP | cytosol | 4.2.1.0 | peg_1268 | -
rxn05366: 6-methyl-trans-oct-2-enoyl-ACP:NADP+ oxidoreductase (A-specific) | H+ + NADPH + 6-methyl-trans-oct-2-enoyl-ACP -> NADP + 6-methyl-octanoyl-ACP | cytosol | 1.3.1.0 | peg_2643 | -
rxn05367: 6-methyl-octanoyl-ACP:malonyl-[acyl-carrier-protein] C-acyltransferase (decarboxylating) | H+ + Malonyl-acyl-carrierprotein- + 6-methyl-octanoyl-ACP -> 8-methyl-3-oxo-decanoyl-ACP + ACP + CO2 | cytosol | 2.3.1.0 | peg_991 or peg_1266 or peg_1271 | -
rxn05368: 8-methyl-3-oxo-decanoyl-ACP:NADP+ oxidoreductase | H+ + NADPH + 8-methyl-3-oxo-decanoyl-ACP <-> NADP + 8-methyl-3-hydroxy-decanoyl-ACP | cytosol | 1.1.1.0 | peg_2042 or peg_2102 or peg_2123 or peg_504 or peg_1269 or peg_567 | -
rxn05369: 8-methyl-3-hydroxy-decanoyl-ACP hydro-lyase | 8-methyl-3-hydroxy-decanoyl-ACP <-> H2O + 8-methyl-trans-dec-2-enoyl-ACP | cytosol | 4.2.1.0 | peg_1268 | -
rxn05370: 8-methyl-trans-dec-2-enoyl-ACP:NADP+ oxidoreductase (A-specific) | H+ + NADPH + 8-methyl-trans-dec-2-enoyl-ACP -> NADP + 8-methyl-decanoyl-ACP | cytosol | 1.3.1.0 | peg_2643 | -
rxn05371: 8-methyl-decanoyl-ACP:malonyl-[acyl-carrier-protein] C-acyltransferase (decarboxylating) | H+ + Malonyl-acyl-carrierprotein- + 8-methyl-decanoyl-ACP -> 10-methyl-3-oxo-dodecanoyl-ACP + ACP + CO2 | cytosol | 2.3.1.0 | peg_991 or peg_1266 or peg_1271 | -
rxn05372: 10-methyl-3-oxo-dodecanoyl-ACP:NADP+ oxidoreductase | H+ + NADPH + 10-methyl-3-oxo-dodecanoyl-ACP <-> NADP + 10-methyl-3-hydroxy-dodecanoyl-ACP | cytosol | 1.1.1.0 | peg_2042 or peg_2102 or peg_2123 or peg_504 or peg_1269 or peg_567 | -
rxn05373: 10-methyl-3-hydroxy-dodecanoyl-ACP hydro-lyase | 10-methyl-3-hydroxy-dodecanoyl-ACP <-> 10-methyl-trans-dodec-2-enoyl-ACP + H2O | cytosol | 4.2.1.0 | peg_1268 | -
rxn05374: 10-methyl-trans-dodec-2-enoyl-ACP:NADP+ oxidoreductase (A-specific) | H+ + 10-methyl-trans-dodec-2-enoyl-ACP + NADPH -> NADP + 10-methyl-dodecanoyl-ACP | cytosol | 1.3.1.0 | peg_2643 | -
rxn05375: 10-methyl-dodecanoyl-ACP:malonyl-[acyl-carrier-protein] C-acyltransferase (decarboxylating) | H+ + Malonyl-acyl-carrierprotein- + 10-methyl-dodecanoyl-ACP -> 12-methyl-3-oxo-tetra-decanoyl-ACP + ACP + CO2 | cytosol | 2.3.1.0 | peg_991 or peg_1266 or peg_1271 | -
rxn05376: 12-methyl-3-oxo-tetra-decanoyl-ACP:NADP+ oxidoreductase | H+ + 12-methyl-3-oxo-tetra-decanoyl-ACP + NADPH <-> NADP + 12-methyl-3-hydroxy-tetra-decanoyl-ACP | cytosol | 1.1.1.0 | peg_2042 or peg_2102 or peg_2123 or peg_504 or peg_1269 or peg_567 | -